Reactions with no subsystem in Drosophila melanogaster (part 4 of 10)
Subsystem of Path2Models BMID000000141998, a genome-scale metabolic model of Drosophila melanogaster. It holds 1331 reactions and 1796 genes.

reaction | equation | compartment | EC | gene rule | PMID
MNXR64188_i | H(+) + CoA + succinate(2-) + GTP ⇌ GDP(2-) + phosphate + succinyl-CoA | intracellular | 6.2.1.4 | MetaCyc_FBGN0038708_MONOMER or MetaCyc_FBGN0004888_MONOMER or MetaCyc_FBGN0029118_MONOMER or MetaCyc_FBGN0017539_MONOMER | -
MNXR64196_i | H2O + (S)-2,3,4,5-tetrahydrodipicolinate(2-) + succinyl-CoA ⇌ CoA + L-2-succinylamino-6-oxoheptanedioate(3-) | intracellular | 2.3.1.117 | - | -
MNXR63636_i | H(+) + NADPH + succinyl-CoA ⇌ CoA + 4-oxobutanoate + NADP(+) | intracellular | 1.2.1.76 | - | -
(6E)-8-oxogeraniol:NADP+ oxidoreductase | H(+) + (6E)-8-oxogeranial + NADPH ⇌ (6E)-8-oxogeraniol + NADP(+) | intracellular | 1.1.1.-, 1.1.1.324 | - | -
(6E)-8-hydroxygeraniol:NADP+ oxidoreductase | H(+) + (6E)-8-oxogeraniol + NADPH ⇌ (6E)-8-hydroxygeraniol + NADP(+) | intracellular | 1.1.1.-, 1.1.1.324 | - | -
MNXR14298_i | H(+) + dioxygen + NADPH + geraniol ⇌ (6E)-8-hydroxygeraniol + H2O + NADP(+) | intracellular | 1.14.13.152, 1.14.13.- | - | -
(6E)-8-hydroxygeraniol:NADP+ oxidoreductase | H(+) + (6E)-8-hydroxygeranial + NADPH ⇌ (6E)-8-hydroxygeraniol + NADP(+) | intracellular | 1.1.1.-, 1.1.1.324 | - | -
RXN-8636 | (S)-lactaldehyde + NADP(+) ⇌ methylglyoxal + NADPH + H(+) | intracellular | - | - | -
MNXR20818_i | H(+) + methylglyoxal ⇌ methylglyoxal | intracellular | - | - | -
MNXR20825_i | methylglyoxal + a reduced cofactor F420 ⇌ (S)-lactaldehyde + an oxidized factor F420 | intracellular | 1.1.1.- | - | -
(S)-Propane-1,2-diol:NAD+ oxidoreductase | H(+) + NADH(2-) + (S)-lactaldehyde ⇌ (S)-propane-1,2-diol + NAD(+) | intracellular | 1.1.1.77 | - | -
MNXR23380_i | H(+) + NADH(2-) + hydroxyacetone ⇌ (S)-propane-1,2-diol + NAD(+) | intracellular | - | - | -
MNXR62112_i | H2O + NAD(+) + 5-oxo-1,2-campholide ⇌ H(+) + NADH(2-) + (1R,4R)-bornane-2,5-dione + dioxygen | intracellular | 1.14.13.162 | - | -
MNXR22912_i | H2O + NADPH ⇌ NADH(2-) + phosphate | intracellular | 3.1.3.- | - | -
MNXR6821_i | H(+) + NADH(2-) + D-xylulose ⇌ D-arabinitol + NAD(+) | intracellular | 1.1.1.11 | - | -
MNXR61625_i | CoA + 2-oxoglutarate + NAD(+) ⇌ NADH(2-) + CO(2) + succinyl-CoA | intracellular | - | - | -
MNXR64190_i | H2O + succinyl-CoA ⇌ H(+) + CoA + succinate(2-) | intracellular | 3.1.2.3 | MetaCyc_FBGN0039855_MONOMER or MetaCyc_FBGN0031844_MONOMER | -
MNXR63349_i | CO(2) + H2O + succinate(2-) + GA36 ⇌ 2-oxoglutarate + GA37 + dioxygen | intracellular | 1.14.11.- | MetaCyc_FBGN0053099_MONOMER | -
MNXR63348_i | CO(2) + succinate(2-) + GA37 ⇌ 2-oxoglutarate + GA14 + dioxygen | intracellular | 1.14.11.- | MetaCyc_FBGN0053099_MONOMER | -
MNXR63305_i | H2O + GA14 + NADP(+) ⇌ dioxygen + GA14-aldehyde + NADPH | intracellular | 1.14.11.- | - | -
MNXR22942_i | 2 H(+) + dioxygen + diprenylphlorisobutyrophenone ⇌ cohumulone + H2O | intracellular | - | - | -
MNXR4028_i | H(+) + 5beta-cholestane-3alpha,7alpha,26-triol + dioxygen + NADPH ⇌ 3alpha,7alpha-dihydroxy-5beta-cholestan-26-al + 2 H2O + NADP(+) | intracellular | 1.14.13.15 | - | -
(6E)-8-hydroxygeranial:NADP+ oxidoreductase | H(+) + (6E)-8-oxogeranial + NADPH ⇌ (6E)-8-hydroxygeranial + NADP(+) | intracellular | 1.1.1.-, 1.1.1.324 | - | -
S-(hydroxymethyl)glutathione:NADP+ oxidoreductase | H(+) + NADPH + S-formylglutathionate(1-) ⇌ S-(hydroxymethyl)glutathione(1-) + NADP(+) | intracellular | 1.1.1.284 | MetaCyc_FBGN0011768_MONOMER | -
MNXR3146_i | H(+) + (S)-2-hydroxy-2-ethyl-3-oxobutanoate + NADPH ⇌ (2R,3R)-2,3-dihydroxy-3-methylpentanoate + NADP(+) | intracellular | 1.1.1.86 | - | -
MNXR22882_i | H(+) + dioxygen + NADPH + 4-coumaroyl-4'-hydroxyphenyllactate ⇌ 4-coumaroyl-3',4'-dihydroxyphenyllactate + H2O + NADP(+) | intracellular | - | - | -
MNXR63358_i | H2O + (R)-rosmarinate + NADP(+) ⇌ H(+) + 4-coumaroyl-3',4'-dihydroxyphenyllactate + dioxygen + NADPH | intracellular | - | - | -
RXN-9259 | protoporphyrinogen(2-) + 3 dioxygen ⇌ Protoporphyrin + 6 H2O | intracellular | - | MetaCyc_FBGN0020018_MONOMER or MetaCyc_FBGN0031817_MONOMER | -
MNXR63934_i | protoporphyrinogen(2-) + 3 a menaquinone ⇌ 3 a menaquinol + Protoporphyrin | intracellular | 1.3.5.3 | - | -
MNXR52452_i | a menaquinol + oxaloacetate ⇌ a menaquinone + (S)-malate | intracellular | 1.1.5.4 | - | -
MNXR52112_i | succinate(2-) + a menaquinone ⇌ a menaquinol + fumarate(2-) | intracellular | 1.3.5.4 | - | -
MNXR22505_i | L-canavanine + fumarate(2-) ⇌ canavaninosuccinate | intracellular | 4.3.2.1 | MetaCyc_FBGN0032076_MONOMER | -
MNXR20784_i | H(+) + canavaninosuccinate + diphosphate(3-) + AMP ⇌ O-ureidohomoserine + ATP + L-aspartate(1-) | intracellular | 6.3.4.5 | MetaCyc_FBGN0026565_MONOMER | -
MNXR23556_i | carbamoyl phosphate(2-) + L-canaline ⇌ O-ureidohomoserine + phosphate | intracellular | 2.1.3.- | - | -
N4-(beta-N-Acetyl-D-glucosaminyl)-L-asparagine amidohydrolase | H2O + N(4)-(beta-N-acetyl-D-glucosaminyl)-L-asparagine zwitterion ⇌ H(+) + N-acetyl-beta-D-glucosaminylamine + L-aspartate(1-) | intracellular | 3.5.1.26 | MetaCyc_FBGN0033431_MONOMER or MetaCyc_FBGN0034427_MONOMER or MetaCyc_FBGN0034665_MONOMER | -
MNXR64189_i | succinate(2-) + L-glutamine residue ⇌ an ubiquinol + fumarate(2-) | intracellular | 1.3.5.1 | MetaCyc_FBGN0037873_MONOMER or MetaCyc_FBGN0039112_MONOMER or MetaCyc_FBGN0036222_MONOMER or MetaCyc_FBGN0014028_MONOMER or MetaCyc_FBGN0017539_MONOMER | -
MNXR62045_i | 5 H(+) + NADH(2-) + L-glutamine residue ⇌ 4 H(+) + an ubiquinol + NAD(+) | intracellular | 1.6.5.3 | MetaCyc_FBGN0039909_MONOMER or MetaCyc_FBGN0017566_MONOMER or MetaCyc_FBGN0025839_MONOMER or MetaCyc_FBGN0029888_MONOMER or MetaCyc_FBGN0030605_MONOMER or MetaCyc_FBGN0030718_MONOMER or MetaCyc_FBGN0030853_MONOMER or MetaCyc_FBGN0031021_MONOMER or MetaCyc_FBGN0017567_MONOMER or MetaCyc_FBGN0019957_MONOMER or MetaCyc_FBGN0039331_MONOMER or MetaCyc_FBGN0039669_MONOMER or MetaCyc_FBGN0011455_MONOMER or MetaCyc_FBGN0035404_MONOMER or MetaCyc_FBGN0036706_MONOMER or MetaCyc_FBGN0037001_MONOMER or MetaCyc_FBGN0037172_MONOMER or MetaCyc_FBGN0047038_MONOMER or MetaCyc_FBGN0013679_MONOMER or MetaCyc_FBGN0013680_MONOMER or MetaCyc_FBGN0013681_MONOMER or MetaCyc_FBGN0013682_MONOMER or MetaCyc_FBGN0013683_MONOMER or MetaCyc_FBGN0013684_MONOMER or MetaCyc_FBGN0013685_MONOMER or MetaCyc_FBGN0033570_MONOMER or MetaCyc_FBGN0034007_MONOMER or MetaCyc_FBGN0034251_MONOMER or MetaCyc_FBGN0034645_MONOMER or MetaCyc_FBGN0035046_MONOMER or MetaCyc_FBGN0021967_MONOMER or MetaCyc_FBGN0031436_MONOMER or MetaCyc_FBGN0031505_MONOMER or MetaCyc_FBGN0031684_MONOMER or MetaCyc_FBGN0032511_MONOMER | -
MNXR63906_i | 4 H(+) + 2 H2O + 2 L-glutamine residue ⇌ 4 H(+) + 2 an ubiquinol + dioxygen | intracellular | 1.10.3.- | - | -
MNXR63900_i | L-glutamine residue + sn-glycerol 3-phosphate(2-) ⇌ an ubiquinol + glycerone phosphate | intracellular | 1.1.5.3 | MetaCyc_FBGN0022160_MONOMER or MetaCyc_FBGN0033190_MONOMER or MetaCyc_FBGN0033388_MONOMER or MetaCyc_FBGN0013810_MONOMER or MetaCyc_FBGN0028848_MONOMER | -
MNXR63907_i | 8 H(+) + 2 H2O + 2 L-glutamine residue ⇌ 8 H(+) + 2 an ubiquinol + dioxygen | intracellular | 1.10.3.10 | - | -
MNXR63912_i | H(+) + NADH(2-) + L-glutamine residue ⇌ an ubiquinol + NAD(+) | intracellular | 1.6.5.3, 1.6.5.9 | MetaCyc_FBGN0017567_MONOMER or MetaCyc_FBGN0034007_MONOMER or MetaCyc_FBGN0034251_MONOMER or MetaCyc_FBGN0039331_MONOMER or MetaCyc_FBGN0039909_MONOMER or MetaCyc_FBGN0013680_MONOMER or MetaCyc_FBGN0013681_MONOMER or MetaCyc_FBGN0013679_MONOMER or MetaCyc_FBGN0013682_MONOMER or MetaCyc_FBGN0013683_MONOMER or MetaCyc_FBGN0013684_MONOMER or MetaCyc_FBGN0013685_MONOMER or MetaCyc_FBGN0031684_MONOMER or MetaCyc_FBGN0037172_MONOMER or MetaCyc_FBGN0031021_MONOMER | -
NADH:acceptor oxidoreductase | H(+) + NADH(2-) + an oxidized electron acceptor ⇌ AH2 + NAD(+) | intracellular | 1.6.99.3, 1.6.99.5 | MetaCyc_FBGN0039909_MONOMER or MetaCyc_FBGN0017566_MONOMER or MetaCyc_FBGN0025839_MONOMER or MetaCyc_FBGN0029868_MONOMER or MetaCyc_FBGN0029888_MONOMER or MetaCyc_FBGN0029971_MONOMER or MetaCyc_FBGN0030605_MONOMER or MetaCyc_FBGN0030718_MONOMER or MetaCyc_FBGN0030853_MONOMER or MetaCyc_FBGN0017567_MONOMER or MetaCyc_FBGN0019957_MONOMER or MetaCyc_FBGN0039331_MONOMER or MetaCyc_FBGN0039669_MONOMER or MetaCyc_FBGN0011455_MONOMER or MetaCyc_FBGN0035404_MONOMER or MetaCyc_FBGN0036706_MONOMER or MetaCyc_FBGN0037001_MONOMER or MetaCyc_FBGN0047038_MONOMER or MetaCyc_FBGN0052230_MONOMER or MetaCyc_FBGN0033570_MONOMER or MetaCyc_FBGN0033961_MONOMER or MetaCyc_FBGN0034007_MONOMER or MetaCyc_FBGN0034645_MONOMER or MetaCyc_FBGN0035046_MONOMER or MetaCyc_FBGN0001989_MONOMER or MetaCyc_FBGN0021967_MONOMER or MetaCyc_FBGN0031228_MONOMER or MetaCyc_FBGN0031436_MONOMER or MetaCyc_FBGN0031505_MONOMER or MetaCyc_FBGN0031771_MONOMER or MetaCyc_FBGN0032511_MONOMER or MetaCyc_FBGN0040705_MONOMER | -
MNXR63725_i | coenzyme Q7 + AH2 ⇌ ubiquinol-7 + an oxidized electron acceptor | intracellular | - | - | -
sophoradiol,AH2:oxygen oxidoreductase (24-hydroxylating) | AH2 + dioxygen + sophoradiol ⇌ soyasapogenol B + H2O + an oxidized electron acceptor | intracellular | 1.14.99.43 | - | -
UDP-D-glucuronate:soyasapogenol 3-O-D-glucuronosyltransferase | H(+) + UDP + soyasapogenol B 3-O-beta-glucuronate ⇌ soyasapogenol B + UDP-alpha-D-glucuronate(3-) | intracellular | 2.4.1.262 | MetaCyc_FBGN0030662_MONOMER or MetaCyc_FBGN0066114_MONOMER or MetaCyc_FBGN0026314_MONOMER or MetaCyc_FBGN0026315_MONOMER or MetaCyc_FBGN0038082_MONOMER or MetaCyc_FBGN0038083_MONOMER or MetaCyc_FBGN0038886_MONOMER or MetaCyc_FBGN0040250_MONOMER or MetaCyc_FBGN0040251_MONOMER or MetaCyc_FBGN0040252_MONOMER or MetaCyc_FBGN0040253_MONOMER or MetaCyc_FBGN0040255_MONOMER or MetaCyc_FBGN0040256_MONOMER or MetaCyc_FBGN0040257_MONOMER or MetaCyc_FBGN0040259_MONOMER or MetaCyc_FBGN0051002_MONOMER or MetaCyc_FBGN0036144_MONOMER or MetaCyc_FBGN0036842_MONOMER or MetaCyc_FBGN0000044_MONOMER or MetaCyc_FBGN0020245_MONOMER or MetaCyc_FBGN0026754_MONOMER or MetaCyc_FBGN0027073_MONOMER or MetaCyc_FBGN0029175_MONOMER or MetaCyc_FBGN0034605_MONOMER or MetaCyc_FBGN0040091_MONOMER or MetaCyc_FBGN0026755_MONOMER or MetaCyc_FBGN0026756_MONOMER or MetaCyc_FBGN0031887_MONOMER or MetaCyc_FBGN0032135_MONOMER or MetaCyc_FBGN0032684_MONOMER or MetaCyc_FBGN0032713_MONOMER or MetaCyc_FBGN0040260_MONOMER or MetaCyc_FBGN0040261_MONOMER or MetaCyc_FBGN0040262_MONOMER | -
MNXR23043_i | H(+) + dioxygen + 24-hydroxy-beta-amyrin + NADPH ⇌ soyasapogenol B + H2O + NADP(+) | intracellular | 1.14.13.- | - | -
MNXR22559_i | H(+) + H(+) + NADPH + L-canaline ⇌ NH4(+) + L-homoserine zwitterion + NADP(+) | intracellular | 1.6.6.- | - | -
MNXR22517_i | 2 H(+) + L-canaline ⇌ NH4(+) + L-homoserine zwitterion | intracellular | - | - | -
MNXR5580_i | NH4(+) + 2-oxobutanoate ⇌ L-homoserine zwitterion | intracellular | 4.4.1.1 | MetaCyc_FBGN0000566_MONOMER or MetaCyc_FBGN0032393_MONOMER | -
MNXR61980_i | CoA + O-succinyl-L-homoserinate(1-) ⇌ L-homoserine zwitterion + succinyl-CoA | intracellular | 2.3.1.46 | - | -
MNXR63594_i | succinate(2-) + (R)-2-benzylsuccinyl-CoA(5-) ⇌ 2-benzylsuccinate(2-) + succinyl-CoA | intracellular | 2.8.3.15 | - | -
MNXR61630_i | 3-oxo monocarboxylic acid + succinyl-CoA ⇌ 3-oxo-fatty acyl-CoA(4-) + succinate(2-) | intracellular | 2.8.3.5 | MetaCyc_FBGN0035298_MONOMER | -
ACETOACETYL-COA-REDUCTASE-RXN | NADP(+) + a (3R)-3-hydroxyacyl-CoA ⇌ 3-oxo-fatty acyl-CoA(4-) + NADPH + H(+) | intracellular | - | MetaCyc_FBGN0021765_MONOMER | -
MNXR37238_i | CO(2) + succinate(2-) + a [procollagen]-5-hydroxy-L-lysine ⇌ 2-oxoglutarate + dioxygen + procollagen L-lysine | intracellular | 1.14.11.4 | MetaCyc_FBGN0036147_MONOMER or MetaCyc_FBGN0051915_MONOMER | -
SUCCORN-AMINOTRANSFERASE-RXN | N(2)-succinyl-L-ornithinate(1-) + 2-oxoglutarate ⇌ L-glutamate + N-succinyl-L-glutamic 5-semialdehyde(2-) | intracellular | - | MetaCyc_FBGN0022774_MONOMER or MetaCyc_FBGN0036381_MONOMER | -
MNXR37935_i | a 5,10-methylene-tetrahydrofolate + ATP + L-glutamate ⇌ a 5,10-methylene-tetrahydrofolate + ADP + phosphate | intracellular | 6.3.2.17 | MetaCyc_FBGN0030407_MONOMER or MetaCyc_FBGN0051773_MONOMER | -
nicotianamine:2-oxoglutarate aminotransferase; nicotianamine transaminase | 2-oxoglutarate + (S,S,S)-nicotianamine trizwitterion ⇌ 3''-deamino-3''-oxonicotianaminium(1-) + L-glutamate | intracellular | 2.6.1.80 | - | -
2'-deoxymugineic acid:NADP+ 3''-oxidoreductase | H(+) + 3''-deamino-3''-oxonicotianaminium(1-) + NADPH ⇌ 2'-deoxymugineate + NADP(+) | intracellular | 1.1.1.285 | - | -
(R)-Pantoyl-lactone:NADP+ oxidoreductase (B-specific) | H(+) + 2-dehydropantolactone + NADPH ⇌ (R)-pantolactone + NADP(+) | intracellular | 1.1.1.168, 1.1.1.214 | - | -
MNXR22737_i | H(+) + (R)-pantothenate ⇌ beta-alanine zwitterion + (R)-pantolactone | intracellular | 6.3.2.- | - | -
MNXR22745_i | H(+) + N-methyl-β-alanine + S-adenosyl-L-homocysteine ⇌ beta-alanine zwitterion + S-adenosyl-L-methionine | intracellular | 2.1.1.49 | MetaCyc_FBGN0031522_MONOMER | -
MNXR63293_i | H2O + 3-ammoniopropanal + NADP(+) ⇌ 2 H(+) + beta-alanine zwitterion + NADPH | intracellular | 1.2.1.- | MetaCyc_FBGN0051075_MONOMER or MetaCyc_FBGN0036857_MONOMER or MetaCyc_FBGN0012036_MONOMER | -
MNXR23725_i | H(+) + S-adenosyl-L-homocysteine + ubiquinol-10 ⇌ S-adenosyl-L-methionine + 3-demethylubiquinol-10 | intracellular | 2.1.1.64 | - | -
MNXR63717_i | H2O + 3-demethylubiquinol-10 + an oxidized electron acceptor ⇌ AH2 + dioxygen + 2-decaprenyl-6-methoxy-3-methylhydroquinone | intracellular | 1.14.-.- | - | -
MNXR64100_i | H2O + 3-demethylubiquinol-6 + an oxidized electron acceptor ⇌ AH2 + dioxygen + 6-methoxy-3-methyl-2-all-trans-polyprenyl-1,4-benzoquinol | intracellular | 1.14.-.- | - | -
MNXR63728_i | AH2 + Ubiquinone-10 ⇌ an oxidized electron acceptor + ubiquinol-10 | intracellular | - | - | -
MNXR61977_i | 2 H(+) + 3 AH2 + heme b + 3 dioxygen ⇌ Fe(2+) + 3 H2O + biliverdin(2-) + carbon monoxide + 3 an oxidized electron acceptor | intracellular | 1.14.99.3 | MetaCyc_FBGN0037933_MONOMER | -
MNXR57577_i | 3 H(+) + 5'-deoxyadenosine + formate + L-methionine zwitterion + 4-amino-2-methyl-5-phosphonatomethylpyrimidine(2-) + carbon monoxide ⇌ S-adenosyl-L-methionine + 5-amino-1-(5-phosphonato-D-ribosyl)imidazol-3-ium | intracellular | 4.1.99.17 | - | -
MNXR23738_i | H(+) + 3-methoxy-4-hydroxy-5-all-trans-octaprenylbenzoate + S-adenosyl-L-homocysteine ⇌ S-adenosyl-L-methionine + 3,4-dihydroxy-5-all-trans-octaprenylbenzoate | intracellular | 2.1.1.114 | MetaCyc_FBGN0032922_MONOMER | -
MNXR23743_i | H(+) + 3-methoxy-4-hydroxy-5-all-trans-heptaprenylbenzoate + S-adenosyl-L-homocysteine ⇌ S-adenosyl-L-methionine + 3,4-dihydroxy-5-all-trans-heptaprenylbenzoate | intracellular | 2.1.1.114 | MetaCyc_FBGN0032922_MONOMER | -
MNXR23718_i | H(+) + ubiquinol-7 + S-adenosyl-L-homocysteine ⇌ S-adenosyl-L-methionine + 3-demethylubiquinol-7 | intracellular | 2.1.1.64 | - | -
MNXR23717_i | H2O + NADP(+) + 3-demethylubiquinol-7 ⇌ H(+) + 6-methoxy-3-methyl-2-all-trans-heptaprenyl-1,4-benzoquinol + dioxygen + NADPH | intracellular | 1.14.13.- | - | -
MNXR23716_i | H(+) + 6-methoxy-3-methyl-2-all-trans-heptaprenyl-1,4-benzoquinol + S-adenosyl-L-homocysteine ⇌ S-adenosyl-L-methionine + 2-methoxy-6-all trans-heptaprenyl-2-methoxy-1,4-benzoquinol | intracellular | 2.1.1.201 | - | -
MNXR61484_i | H(+) + S-adenosyl-L-homocysteine + [myelin basic protein]-Nω-methyl-arginine ⇌ S-adenosyl-L-methionine + [myelin basic protein]-L-arginine | intracellular | 2.1.1.126 | MetaCyc_FBGN0037834_MONOMER or MetaCyc_FBGN0038306_MONOMER or MetaCyc_FBGN0038189_MONOMER | -
MNXR19339_i | S-adenosyl-L-homocysteine + a protein c-terminal s-farnesyl-l-cysteine methyl ester ⇌ S-adenosyl-L-methionine + a protein c-terminal S-farnesyl-L-cysteine | intracellular | 2.1.1.100 | MetaCyc_FBGN0036336_MONOMER | -
MNXR36762_i | H(+) + 5-methoxy-2-methyl-3-octaprenylhydroquinone + S-adenosyl-L-homocysteine ⇌ S-adenosyl-L-methionine + 6-methoxy-2-octaprenylhydroquinone | intracellular | 2.1.1.201 | - | -
RRNA-GUANINE-N1--METHYLTRANSFERASE-RXN | an rRNA: + S-adenosyl-L-methionine + rRNA: ⇌ S-adenosyl-L-homocysteine + rRNA containing N1-methylguanine: | intracellular | - | MetaCyc_FBGN0030720_MONOMER | -
MNXR24845_i | S-adenosyl-L-homocysteine + N7-methylguanine46 in tRNA ⇌ guanine46 in tRNA + S-adenosyl-L-methionine | intracellular | 2.1.1.33 | MetaCyc_FBGN0025572_MONOMER or MetaCyc_FBGN0025629_MONOMER | -
MNXR36768_i | H(+) + S-adenosyl-L-homocysteine + m7G(5')pppm6Am ⇌ S-adenosyl-L-methionine + m7G(5')pppAm | intracellular | 2.1.1.62 | MetaCyc_FBGN0039139_MONOMER or MetaCyc_FBGN0032016_MONOMER | -
MNXR23739_i | H(+) + 3-nonaprenyl-4-hydroxy-5-methoxybenzoate + S-adenosyl-L-homocysteine ⇌ 3-nonaprenyl-4,5-dihydroxybenzoate + S-adenosyl-L-methionine | intracellular | 2.1.1.114 | MetaCyc_FBGN0032922_MONOMER | -
MNXR37860_i | H(+) + dioxygen + NADPH + nonaprenyl-4-hydroxybenzoate ⇌ 3-nonaprenyl-4,5-dihydroxybenzoate + H2O + NADP(+) | intracellular | 1.14.13.- | - | -
MNXR64112_i | H(+) + NADPH + lanosterol ⇌ 24,25-dihydrolanosterol + NADP(+) | intracellular | 1.3.1.72 | - | -
MNXR24629_i | H(+) + dioxygen + 24,25-dihydrolanosterol + NADPH ⇌ 4,4-dimethyl-14α-hydroxymethyl-5α-cholesta-8-en-3β-ol + H2O + NADP(+) | intracellular | - | - | -
MNXR24630_i | H(+) + 4,4-dimethyl-14α-hydroxymethyl-5α-cholesta-8-en-3β-ol + dioxygen + NADPH ⇌ 4,4-dimethyl-14α-formyl-5α-cholesta-8-en-3β-ol + 2 H2O + NADP(+) | intracellular | - | - | -
MNXR24631_i | H2O + formate + NADP(+) + 4,4-dimethyl-5-α-cholesta-8,14-dien-3-β-ol ⇌ 4,4-dimethyl-14α-formyl-5α-cholesta-8-en-3β-ol + dioxygen + NADPH | intracellular | - | - | -
R05334 | H(+) + H2O + N-methylputrescinium(2+) + dioxygen ⇌ H(+) + NH4(+) + hydrogen peroxide + N-methylaminobutanal | intracellular | 1.4.3.21, 1.4.3.22 | - | -
R314-RXN | nicotinamide + H2O ⇌ NH4(+) + nicotinate | intracellular | - | MetaCyc_FBGN0037906_MONOMER | -
MNXR63536_i | H(+) + nicotinate + D-ribose 5-phosphate ⇌ nicotinate beta-D-ribonucleotide + H2O | intracellular | 3.2.2.- | - | -
MNXR62081_i | H2O + dioxygen + a [protein]-L-lysine ⇌ H(+) + NH4(+) + a protein L-allysine + hydrogen peroxide | intracellular | 1.4.3.13 | MetaCyc_FBGN0039848_MONOMER or MetaCyc_FBGN0034660_MONOMER | -
fatty acylamide amidohydrolase | H2O + oleamide ⇌ NH4(+) + oleate | intracellular | 3.5.1.99 | MetaCyc_FBGN0033717_MONOMER or MetaCyc_FBGN0037547_MONOMER or MetaCyc_FBGN0037548_MONOMER or MetaCyc_FBGN0039341_MONOMER | -
MNXR2010_i | diphosphate(3-) + AMP + oleoyl-CoA(4-) ⇌ CoA + ATP + oleate | intracellular | 6.2.1.3 | MetaCyc_FBGN0039156_MONOMER or MetaCyc_FBGN0029945_MONOMER or MetaCyc_FBGN0027601_MONOMER or MetaCyc_FBGN0010609_MONOMER or MetaCyc_FBGN0036821_MONOMER or MetaCyc_FBGN0031703_MONOMER or MetaCyc_FBGN0028519_MONOMER or MetaCyc_FBGN0027348_MONOMER | -
MNXR22988_i | diphosphate(3-) + AMP + acyl-CoA ⇌ CoA + ATP + oleate | intracellular | 6.2.1.3 | MetaCyc_FBGN0027601_MONOMER or MetaCyc_FBGN0029945_MONOMER or MetaCyc_FBGN0039156_MONOMER or MetaCyc_FBGN0036821_MONOMER or MetaCyc_FBGN0010609_MONOMER or MetaCyc_FBGN0027348_MONOMER or MetaCyc_FBGN0028519_MONOMER or MetaCyc_FBGN0031703_MONOMER | -
MNXR24109_i | H2O + [tRNAArg2]-adenosine34 ⇌ NH4(+) + [tRNAArg2]-inosine34 | intracellular | 3.5.4.- | MetaCyc_FBGN0028658_MONOMER | -
MNXR22684_i | 2 H(+) + dioxygen + L-tryptophan zwitterion ⇌ CO(2) + NH4(+) + H2O + indole-3-acetaldehyde | intracellular | 1.13.99.- | - | -
MNXR63205_i | 4 H(+) + 4-coumaroyl-CoA + NADPH + 3 malonyl-CoA ⇌ 4 CoA + 3 CO(2) + isoliquiritigenin + H2O + NADP(+) | intracellular | 2.3.1.170 | - | -
MNXR22750_i | 2-oxoglutarate + dioxygen + GA25 ⇌ GA13 + CO(2) + succinate(2-) | intracellular | 1.14.11.- | - | -
MNXR61944_i | H(+) + NADH(2-) + acetyl-CoA(4-) + NADPH + malonyl-CoA ⇌ CoA + CO(2) + acyl-CoA + NADP(+) + NAD(+) | intracellular | 2.3.1.86 | MetaCyc_FBGN0039156_MONOMER | -
MNXR62158_i | CoA + CO(2) + acyl-CoA ⇌ acyl-CoA + malonyl-CoA | intracellular | - | MetaCyc_FBGN0037534_MONOMER or MetaCyc_FBGN0037762_MONOMER or MetaCyc_FBGN0052072_MONOMER | -
MNXR63260_i | CoA + formononetin-7-O-glucoside-6''-malonate ⇌ ononin + malonyl-CoA | intracellular | 2.3.1.115 | - | -
MNXR22650_i | H2O + formononetin-7-O-glucoside-6''-malonate ⇌ H(+) + ononin + malonate(2-) | intracellular | - | - | -
MNXR63261_i | H2O + ononin ⇌ beta-D-glucose + Formononetin | intracellular | - | - | -
3-Ketolactose galactohydrolase | H2O + 3'-ketolactose ⇌ beta-D-glucose + 3-keto-beta-D-galactose | intracellular | 3.2.1.23 | MetaCyc_FBGN0037977_MONOMER or MetaCyc_FBGN0001089_MONOMER | -
MNXR23420_i | 1-O-galloyl-beta-D-glucose + 1,2,3,4,6-pentakis-O-galloyl-beta-D-glucose ⇌ 4-O-digalloyl-1,2,3,6-tetra-O-β-D-galloylglucose + beta-D-glucose | intracellular | 2.3.1.- | - | -
MNXR23426_i | beta-D-glucose + 2,4-O-digalloyl-1,3,6-tri-O-β-D-galloylglucose ⇌ 4-O-digalloyl-1,2,3,6-tetra-O-β-D-galloylglucose + 1-O-galloyl-beta-D-glucose | intracellular | 2.3.1.- | - | -
MNXR23416_i | 1-O-galloyl-beta-D-glucose + 1,2,6-tris-O-galloyl-beta-D-glucose ⇌ beta-D-glucose + 1,2,3,6-tetrakis-O-galloyl-beta-D-glucose | intracellular | 2.3.1.- | - | -
MNXR13851_i | beta-D-glucose + alpha-D-glucose ⇌ alpha,alpha-trehalose + H2O | intracellular | 3.2.1.28 | MetaCyc_FBGN0003748_MONOMER or MetaCyc_FBGN0034121_MONOMER or MetaCyc_FBGN0032387_MONOMER | -
MNXR61690_i | alpha,alpha-trehalose + linear maltodextrin ⇌ a maltooligosyl-trehalose | intracellular | 3.2.1.141 | MetaCyc_FBGN0000079_MONOMER | -
MNXR61837_i | linear maltodextrin ⇌ a maltooligosyl-trehalose | intracellular | 5.4.99.15 | - | -
alpha,alpha-trehalose:phosphate alpha-D-glucosyltransferase | alpha,alpha-trehalose + phosphate ⇌ alpha-D-glucose 1-phosphate(2-) + alpha-D-glucose | intracellular | 2.4.1.231 | - | -
MNXR63373_i | alpha-D-glucose ⇌ starch | intracellular | 2.4.1.18 | MetaCyc_FBGN0053138_MONOMER | -
MNXR22478_i | starch + H2O ⇌ a large-branched glucan | intracellular | 3.2.1.1 | MetaCyc_FBGN0000078_MONOMER or MetaCyc_FBGN0000079_MONOMER or MetaCyc_FBGN0020506_MONOMER | -
MNXR22479_i | a large-branched glucan + H2O ⇌ a long-linear glucan | intracellular | 3.2.1.41 | - | -
MNXR37629_i | a long-linear glucan + phosphate ⇌ a long-linear glucan + alpha-D-glucose 1-phosphate(2-) | intracellular | 2.4.1.1 | MetaCyc_FBGN0004507_MONOMER | -
MNXR22480_i | H2O + a long-linear glucan ⇌ a short glucan | intracellular | 3.2.1.1 | MetaCyc_FBGN0000078_MONOMER or MetaCyc_FBGN0000079_MONOMER or MetaCyc_FBGN0020506_MONOMER | -
MNXR22483_i | a long-linear glucan + alpha-D-glucose ⇌ a short glucan | intracellular | 2.4.1.25 | MetaCyc_FBGN0034618_MONOMER | -
MNXR37313_i | beta-D-glucose 1-phosphate(2-) ⇌ alpha-D-glucose 1-phosphate(2-) | intracellular | - | - | -
MNXR37839_i | alpha-D-glucose 1-phosphate(2-) ⇌ a debranched limit dextrin + phosphate | intracellular | 2.4.1.1 | MetaCyc_FBGN0004507_MONOMER | -
MNXR63884_i | H2O + limit dextrin ⇌ alpha-maltotetraose + a debranched limit dextrin | intracellular | 3.2.1.33 | MetaCyc_FBGN0034618_MONOMER | -
MNXR23576_i | H2O + a debranched limit dextrin ⇌ beta-D-glucose | intracellular | 3.2.1.3 | - | -
MNXR23025_i | H2O + cis-beta-D-glucosyl-2-hydroxycinnamate ⇌ beta-D-glucose + cis-2-coumarate | intracellular | 3.2.1.21 | MetaCyc_FBGN0028916_MONOMER | -
MNXR23421_i | 1-O-galloyl-beta-D-glucose + 1,2,3,4,6-pentakis-O-galloyl-beta-D-glucose ⇌ 3-O-digalloyl-1,2,4,6-tetra-O-β-D-galloylglucose + beta-D-glucose | intracellular | 2.3.1.- | - | -
MNXR23425_i | beta-D-glucose + 3-O-trigalloyl-1,2,4,6-tetra-O-β-D-galloylglucose ⇌ 3-O-digalloyl-1,2,4,6-tetra-O-β-D-galloylglucose + 1-O-galloyl-beta-D-glucose | intracellular | 2.3.1.- | - | -
MNXR23424_i | 1-O-galloyl-beta-D-glucose + 2-O-digalloyl-1,3,4,6-tetra-O-β-D-galloylglucose ⇌ beta-D-glucose + 2,4-O-digalloyl-1,3,6-tri-O-β-D-galloylglucose | intracellular | 2.3.1.- | - | -
MNXR20122_i | beta-D-glucose + beta-D-glucose 1-phosphate(2-) ⇌ alpha,alpha-trehalose + phosphate | intracellular | 2.4.1.64 | - | -
MNXR63315_i | H(+) + H2O + DIMBOA beta-D-glucoside ⇌ H(+) + beta-D-glucose + DIMBOA | intracellular | 3.2.1.- | MetaCyc_FBGN0028916_MONOMER | -
MNXR23423_i | 1-O-galloyl-beta-D-glucose + 2-O-digalloyl-1,3,4,6-tetra-O-β-D-galloylglucose ⇌ beta-D-glucose + 2,3-O-digalloyl-1,4,6-tri-O-β-D-galloylglucose | intracellular | 2.3.1.- | - | -
MNXR23422_i | 1-O-galloyl-beta-D-glucose + 1,2,3,4,6-pentakis-O-galloyl-beta-D-glucose ⇌ beta-D-glucose + 2-O-digalloyl-1,3,4,6-tetra-O-β-D-galloylglucose | intracellular | 2.3.1.- | - | -
MNXR24841_i | H2O + alpha,alpha-trehalose 6-phosphate(2-) ⇌ beta-D-glucose + beta-D-glucose 6-phosphate(2-) | intracellular | 3.2.1.93 | - | -
MNXR61963_i | beta-D-glucose + an oxidized electron acceptor ⇌ AH2 + D-glucono-1,5-lactone | intracellular | 1.1.99.10 | MetaCyc_FBGN0030596_MONOMER | -
D-Gluconate:acceptor 2-oxidoreductase | AH2 + 2-dehydro-D-gluconate ⇌ D-gluconate + an oxidized electron acceptor | intracellular | 1.1.99.3 | - | -
NADPH:acceptor oxidoreductase | H(+) + NADPH + an oxidized electron acceptor ⇌ AH2 + NADP(+) | intracellular | 1.6.99.1, 1.6.99.6 | MetaCyc_FBGN0037749_MONOMER | -
(S)-2-hydroxy-2-phenylacetate:acceptor 2-oxidoreductase | AH2 + phenylglyoxylate ⇌ (S)-mandelate + an oxidized electron acceptor | intracellular | 1.1.99.31 | - | -
taurine:(acceptor) oxidoreductase (deaminating) | H2O + taurine + an oxidized electron acceptor ⇌ H(+) + NH4(+) + AH2 + sulfoacetaldehyde | intracellular | 1.4.99.2 | - | -
MNXR62003_i | AH2 + 3'-ketolactose ⇌ an oxidized electron acceptor + alpha-lactose | intracellular | 1.1.99.13 | - | -
MNXR61928_i | an [eIF5A-precursor]-deoxyhypusine + AH2 + dioxygen ⇌ an eIF5A-hypusine + H2O + an oxidized electron acceptor | intracellular | 1.14.99.29 | MetaCyc_FBGN0011013_MONOMER | -
MNXR63719_i | H2O + an oxidized electron acceptor + 3-demethylubiquinol-9 ⇌ 6-methoxy-3-methyl-2-all-trans-nonaprenyl-1,4-benzoquinol + AH2 + dioxygen | intracellular | 1.14.-.- | - | -
MNXR63727_i | AH2 + Ubiquinone-9 ⇌ ubiquinol-9 + an oxidized electron acceptor | intracellular | - | - | -
MNXR62055_i | H2O + 3-demethylubiquinol-8 + an oxidized electron acceptor ⇌ 5-methoxy-2-methyl-3-octaprenylhydroquinone + AH2 + dioxygen | intracellular | 1.14.-.- | - | -
MNXR63271_i | H2O + 3-indoleglycolaldehyde + an oxidized electron acceptor ⇌ AH2 + dioxygen + indole-3-acetaldehyde | intracellular | 1.13.99.- | - | -
MNXR63726_i | Ubiquinone-8 + AH2 ⇌ ubiquinol-8 + an oxidized electron acceptor | intracellular | - | - | -
MNXR62000_i | pyruvate + AH2 ⇌ (S)-lactate + an oxidized electron acceptor | intracellular | - | - | -
MNXR63799_i | 2 H2O + a lipid linoleoyl group + an oxidized electron acceptor ⇌ a lipid oleoyl-group + AH2 + dioxygen | intracellular | 1.14.19.6 | - | -
MNXR63800_i | H(+) + lipid + oleoyl-CoA(4-) ⇌ CoA + a lipid oleoyl-group | intracellular | - | - | -
MNXR63353_i | 2 H2O + GA7 + an oxidized electron acceptor ⇌ gibberellin A4 + AH2 + dioxygen | intracellular | 1.3.3.- | - | -
MNXR63350_i | H(+) + 2 CO(2) + gibberellin A4 + succinate(2-) ⇌ 2-oxoglutarate + GA36 + dioxygen | intracellular | 1.14.11.- | MetaCyc_FBGN0053099_MONOMER | -
MNXR37834_i | H2O + GDP-4-dehydro-6-deoxy-alpha-D-mannose(2-) + L-glutamate ⇌ 2 H(+) + GDP-D-perosamine + 2-oxoglutarate | intracellular | - | - | -
MNXR37806_i | CO(2) + succinate(2-) + formaldehyde + protein N6-methyl-L-lysine ⇌ 2-oxoglutarate + dioxygen + protein N6,N6-dimethyl-L-lysine | intracellular | 1.14.11.27 | MetaCyc_FBGN0033233_MONOMER or MetaCyc_FBGN0053182_MONOMER | -